One subsystem of Path2Models BMID000000141366, a genome-scale metabolic model of Staphylococcus saprophyticus subsp. saprophyticus (strain ATCC 15305 / DSM 20229): 3 reactions and 3 genes.
The model assigns no subsystems; reactions are grouped by the KEGG pathway of their KEGG reaction, so a group may be only a fragment of its pathway. Arrows are two-way because the pipeline did not curate directions.

- H(+) + beta-D-glucose 6-phosphate(2-) + ADP <-> ATP + D-glucopyranose in the intracellular. ATP:D-glucose 6-phosphotransferase (EC 2.7.1.1, 2.7.1.2), encoded by SSP_RS06150.
- H2O + 1D-myo-inositol 3-phosphate(2-) <-> myo-inositol + phosphate in the intracellular. 1D-myo-Inositol 3-phosphate phosphohydrolase (EC 3.1.3.25), encoded by SSP_RS08465.
- beta-D-glucose 6-phosphate(2-) <-> alpha-D-glucose 1-phosphate(2-) in the intracellular. alpha-D-Glucose 1-phosphate 1,6-phosphomutase (EC 5.4.2.2, 5.4.2.5), encoded by SSP_RS08730.

Genes: SSP_RS06150, SSP_RS08465, SSP_RS08730

Subsystem: Streptomycin biosynthesis